Pathway: Aminobenzoate degradation - Shigella sp. PIB
KEGG pathway shig00627
Organism: Shigella sp. PIB (Prokaryotes > Bacteria > Enterobacteria > Shigella)
The steps and any description are KEGG's general ones. This genome's genes are matched to them by orthology.
Only part of this genome's gene assignments is listed here.
Class: Metabolism > Xenobiotics biodegradation and metabolism

## Reactions
- Benzoyl phosphate => Benzoate. Benzoyl phosphate + H2O <=> Benzoate + Orthophosphate (R01421, EC 3.6.1.7). Catalysed by acylphosphatase: yccX (LXH19_13770).
- 3-Hydroxy-5-oxohexanoate => 3-Hydroxy-5-oxohexanoyl-CoA. 3-Hydroxy-5-oxohexanoate + Acetyl-CoA <=> 3-Hydroxy-5-oxohexanoyl-CoA + Acetate (R07832, EC 2.8.3.8). Catalysed by acetate CoA/acetoacetate CoA-transferase alpha subunit: atoD (LXH19_07970); acetate CoA/acetoacetate CoA-transferase beta subunit: atoA (LXH19_07965).
